EICOSANOID METABOLISM in an organism or community that the file does not name
Subsystem of reduced_model_ZeLa_P6_Bio144 (LewisLabUCSD/iCHO3K), a genome-scale metabolic model of an organism or community that the file does not name. It holds 45 reactions and 44 genes.

- 5-hydroperoxy-6-trans-8,11,14-cis-eicosatetraenoate => h2o + leukotriene a4 cytosol in the cytosol. Arachidonate 5-lipoxygenase (EC 1.13.11.34), encoded by Alox5.
- h2o + leukotriene a4 cytosol => 5,12-dihydroxy-6,8,10,14-eicosatetraenoic acid in the cytosol. Leukotriene A-4 hydrolase (EC 3.3.2.6), encoded by Lta4h.
- H+ + o2 + NADPH + 5,12-dihydroxy-6,8,10,14-eicosatetraenoic acid <=> h2o + NADP+ + w-hydroxyl leukotriene b4 in the cytosol. GapFill-R03866, encoded by LOC100755384 or LOC100761725 or LOC100773031 or LOC100773326 or LOC100774306 or LOC100774594.
- NAD+ + w-hydroxyl leukotriene b4 <=> H+ + NADH + 20-oxo-leukotriene b4 in the cytosol. Alcohol Dehydrogenase, encoded by Adhfe1 or LOC100767061 or Adh7 or Adh5 or LOC100767633.
- h2o + NAD+ + 20-oxo-leukotriene b4 <=> 2 H+ + NADH + w-carboxy leukotriene b4 in the cytosol. RE3012, encoded by Aldh9a1 or LOC100757371.
- H+ + NADPH + w-carboxy leukotriene b4 <=> NADP+ + 20-cooh-10,11-dihydro-ltb4 in the cytosol. RE3597, no gene assigned.
- 10,11-dihydro-20-trihydroxy-leukotriene b4 <=> H+ + h2o + 20-cooh-10,11-dihydro-ltb4 in the cytosol. RE3437, no gene assigned.
- NAD+ + 5,12-dihydroxy-6,8,10,14-eicosatetraenoic acid <=> H+ + NADH + 12-oxo-leukotriene b4 in the cytosol. RE3010, encoded by Chcr2 or LOC100752270 or Chcr1 or Cbr3.
- H+ + NADPH + 12-oxo-leukotriene b4 <=> NADP+ + 10,11-dihydro-12-oxo-ltb4 in the cytosol. RE3430, no gene assigned.
- H+ + NADPH + 10,11-dihydro-12-oxo-ltb4 <=> NADP+ + 10,11-dihydro-leukotriene b4 in the cytosol. RE3432, encoded by Chcr2 or LOC100752270 or Chcr1 or Cbr3.
- 10,11-dihydro-leukotriene b4 <=> 10,11-dihydro-12-epi-leukotriene b4 in the cytosol. RE3431, no gene assigned.
- H+ + o2 + NADPH + 10,11-dihydro-12-epi-leukotriene b4 => h2o + NADP+ + 20-oh-10,11-dihydro-leukotriene b4 in the cytosol. RE3434, no gene assigned.
- H+ + o2 + NADPH + 20-oh-10,11-dihydro-leukotriene b4 => h2o + NADP+ + 10,11-dihydro-20-dihydroxy-ltb4 in the cytosol. RE3436, no gene assigned.
- H+ + o2 + NADPH + 10,11-dihydro-20-dihydroxy-ltb4 => h2o + NADP+ + 10,11-dihydro-20-trihydroxy-leukotriene b4 in the cytosol. RE3435, no gene assigned.
- NADP+ + 10,11-dihydro-12-epi-leukotriene b4 <=> H+ + NADPH + 10,11-dihydro-12-oxo-ltb4 in the cytosol. Carbonyl Reductase (NADPH), encoded by LOC100771290 or Cbr3.
- NADP+ + 5,12-dihydroxy-6,8,10,14-eicosatetraenoic acid => H+ + NADPH + 12-oxo-leukotriene b4 in the cytosol. NADP-Dependent Leukotriene B4 12-Hydroxydehydrogenase, encoded by Ptgr1.
- 2 o2 + dihomo-gamma-linolenic acid (n-6) => prostaglandin g1 in the cytosol. Prostaglandin-Endoperoxide Synthase, encoded by Ptgs2 or Ptgs1.
- reduced glutathione + leukotriene a4 cytosol => leukotriene c4 er in the endoplasmic reticulum. Leukotriene C4 synthase (EC 4.4.1.20), encoded by Mgst2 or Mgst3 or Mgst1.
- h2o + leukotriene c4 er <=> l-glutamate(1-) + leukotriene d4 er in the endoplasmic reticulum. Gamma-glutamyltransferase 5 (EC 3.4.19.14), encoded by Ggt5.
- 2 o2 + H+ + NADPH + arachidonic acid => h2o + NADP+ + prostaglandin h2 in the endoplasmic reticulum. Prostaglandin G/H synthase, encoded by Ptgs2 or Ptgs1.
- prostaglandin h2 => thromboxane a2 in the endoplasmic reticulum. Thromboxane-A synthase (EC 5.3.99.5), encoded by Tbxas1.
- h2o + thromboxane a2 <=> thromboxane b2 in the endoplasmic reticulum. Formation of Thromboxane B2, encoded by Slc27a5.
- NAD+ + leukotriene b4(1-) <=> H+ + NADH + 12-oxo-leukotriene b4 in the mitochondrion. RE3010, encoded by LOC100771290.
- H+ + NADPH + 10,11-dihydro-12-oxo-ltb4 <=> NADP+ + 10,11-dihydro-12-epi-leukotriene b4 in the mitochondrion. RE3432, encoded by LOC100771290.
- CoA + atp c10h12n5o13p3 + 10,11-dihydro-12-epi-leukotriene b4 <=> amp c10h12n5o7p + diphosphate + 10,11-dihydro-ltb4-coa in the mitochondrion. RE3446, encoded by Acsl6 or Acsl5 or Acsl3 or Acsl1 or Acsl4.
- CoA + atp c10h12n5o13p3 + 10,11-dihydro-leukotriene b4 <=> amp c10h12n5o7p + diphosphate + 10,11-dihydro-ltb4-coa in the mitochondrion. Long-Chain-Fatty-Acid Coenzyme A Ligase, encoded by Acsl4 or Acsbg1 or Acsl3 or Acsbg2 or Slc27a2 or Acsl1 or Acsl6 or Acsl5.
- H+ + NADPH + 10,11-dihydro-12-oxo-ltb4 <=> NADP+ + 10,11-dihydro-12-epi-leukotriene b4 in the peroxisome. RE3432, encoded by LOC100771290.
- CoA + atp c10h12n5o13p3 + 10,11-dihydro-12-epi-leukotriene b4 <=> diphosphate + amp c10h12n5o7p + 10,11-dihydro-ltb4-coa in the peroxisome. RE3446, encoded by Acsl6 or Acsl3 or Acsl1 or Acsl4 or Slc27a2 or Acsl5.
- CoA + atp c10h12n5o13p3 + 10,11-dihydro-leukotriene b4 <=> diphosphate + amp c10h12n5o7p + 10,11-dihydro-ltb4-coa in the peroxisome. Long-Chain-Fatty-Acid Coenzyme A Ligase, encoded by Acsl4 or Acsbg1 or Acsl3 or Acsbg2 or Slc27a2 or Acsl1 or Acsl6 or Acsl5.
- o2 + 5,8,11,14,17-eicosapentenoic acid => 5-hydroperoxy-epa in the cytosol. RE3485, no gene assigned.
- 2 H+ + 5-hydroperoxy-epa <=> h2o + 5-hepe; 5-hydroxyeicosapentaenoate in the cytosol. RE3493, no gene assigned.
- pgh3 <=> prostaglandin e3 in the cytosol. RE3496, no gene assigned.
- pgh3 <=> prostaglandin e3 in the nucleus. RE3496, encoded by Ptges3.
- prostaglandin h1 <=> prostaglandin e1 in the cytosol. RE3587, no gene assigned.
- prostaglandin e1 <=> h2o + prostaglandin a1 in the cytosol. Prostaglandin-E1 Synthase, encoded by Rpp14 or Scarf2.
- prostaglandin a1 <=> prostaglandin c1 in the cytosol. Prostaglandin-A1 Delta-Isomerase, no gene assigned.
- prostaglandin c1 <=> prostaglandin-b1 in the cytosol. Prostaglandin-C1 Delta-Isomerase, no gene assigned.
- NADP+ + leukotriene b4(1-) => H+ + NADPH + 12-oxo-leukotriene b4 in the mitochondrion. Carbonyl Reductase (NADPH), encoded by Cbr3.
- H+ + NADPH + 10,11-dihydro-12-oxo-ltb4 => NADP+ + 10,11-dihydro-leukotriene b4 in the mitochondrion. Carbonyl Reductase (NADPH), encoded by Cbr3.
- H+ + NADPH + 10,11-dihydro-12-oxo-ltb4 => NADP+ + 10,11-dihydro-leukotriene b4 in the peroxisome. Carbonyl Reductase (NADPH), encoded by Cbr3.
- h2o + prostaglandin a2 <=> prostaglandin e2 in the cytosol. Prostaglandin A2 synthase, encoded by Rpp14 or Scarf2.
- H+ + NADPH + prostaglandin e2 => NADP+ + prostaglandin f2alpha in the cytosol. Carbonyl reductase [NADPH] 1 (EC 1.1.1.189), encoded by Chcr2 or LOC100752270 or Chcr1 or LOC100753466.
- NAD+ + prostaglandin f2alpha => H+ + NADH + prostaglandin h2 in the cytosol. HMR 1325, no gene assigned.
- prostaglandin h2 => prostaglandin e2 in the cytosol. Prostaglandin-E Synthase (EC 5.3.99.3), encoded by Ptges3.
- NAD+ + thromboxane-b2 => H+ + NADH + 11-Dehydro-thromboxane B2 in the cytosol. NAD Dependent 11-Hydroxythromboxane B2 Dehydrogenase, encoded by LOC100757658 or Aldh7a1 or Aldh9a1 or Aldh1b1.